A KEGG organism pathway
Organism: Chamaea fasciata (wrentit) (Eukaryotes > Animals > Birds > Passeriformes)
The steps and any description are KEGG's general ones. This genome's genes are matched to them by orthology.
Only part of this genome's gene assignments is listed here.

## Reaction sequence 1
1. alpha-D-Glucose => alpha-D-Glucose 6-phosphate. ATP + alpha-D-Glucose <=> ADP + alpha-D-Glucose 6-phosphate (R01786, EC 2.7.1.2). Catalysed by glucokinase: GCK (136302656). Alternatively: alpha-D-Glucose + ADP <=> alpha-D-Glucose 6-phosphate + AMP (R09085, EC 2.7.1.147). Catalysed by ADP-dependent glucokinase: ADPGK (136296647).
2. alpha-D-Glucose 6-phosphate <=> D-Fructose 6-phosphate (R13199, EC 5.3.1.9). Catalysed by glucose-6-phosphate isomerase: GPI (136296113).
3. D-Fructose 6-phosphate => D-Fructose 1,6-bisphosphate. ATP + D-Fructose 6-phosphate <=> ADP + D-Fructose 1,6-bisphosphate (R00756, EC 2.7.1.11). Catalysed by 6-phosphofructokinase 1: PFKL (136295538), PFKP (136299090), PFKM (136305630).
4. D-Fructose 1,6-bisphosphate <=> Glycerone phosphate + D-Glyceraldehyde 3-phosphate (R01068, EC 4.1.2.13). Catalysed by fructose-bisphosphate aldolase, class I: 136288544, ALDOC (136299927), ALDOA (136305584).
5. Glycerone phosphate <=> D-Glyceraldehyde 3-phosphate. D-Glyceraldehyde 3-phosphate <=> Glycerone phosphate (R01015, EC 5.3.1.1). Catalysed by triosephosphate isomerase (TIM): TPI1 (136284930).
6. D-Glyceraldehyde 3-phosphate <=> 3-Phospho-D-glyceroyl phosphate. D-Glyceraldehyde 3-phosphate + Orthophosphate + NAD+ <=> 3-Phospho-D-glyceroyl phosphate + NADH + H+ (R01061, EC 1.2.1.12). Catalysed by glyceraldehyde 3-phosphate dehydrogenase (phosphorylating): GAPDH (136284948).
7. 3-Phospho-D-glyceroyl phosphate <=> 3-Phospho-D-glycerate. ATP + 3-Phospho-D-glycerate <=> ADP + 3-Phospho-D-glyceroyl phosphate (R01512, EC 2.7.2.3). Catalysed by phosphoglycerate kinase: PGK1 (136300254).
8. 3-Phospho-D-glycerate <=> 2-Phospho-D-glycerate. 2-Phospho-D-glycerate <=> 3-Phospho-D-glycerate (R01518, EC 5.4.2.11). Catalysed by 2,3-bisphosphoglycerate-dependent phosphoglycerate mutase: PGAM1 (136293917).
9. 2-Phospho-D-glycerate <=> Phosphoenolpyruvate. 2-Phospho-D-glycerate <=> Phosphoenolpyruvate + H2O (R00658, EC 4.2.1.11). Catalysed by enolase 1/2/3: ENO2 (136284929), ENO1 (136300504); enolase 4: ENO4 (136293820).
10. Phosphoenolpyruvate => Pyruvate. ATP + Pyruvate <=> ADP + Phosphoenolpyruvate (R00200, EC 2.7.1.40). Catalysed by pyruvate kinase: PKM (136296678).

## Reaction sequence 2
1. Acetyl-CoA + Oxaloacetate <=> Citrate. Citrate + CoA <=> Acetyl-CoA + H2O + Oxaloacetate (R00351, EC 2.3.3.1). Catalysed by citrate synthase: CS (136303803).
2. Citrate => Isocitrate. Citrate <=> cis-Aconitate + H2O (R01325, EC 4.2.1.3). Catalysed by aconitate hydratase: ACO1 (136288411), ACO2 (136289636). Then: Isocitrate <=> cis-Aconitate + H2O (R01900, EC 4.2.1.3). Catalysed by aconitate hydratase: ACO1, ACO2. Alternatively: Citrate <=> Isocitrate (R01324, EC 4.2.1.3). Catalysed by aconitate hydratase: ACO1, ACO2.
3. Isocitrate => 2-Oxoglutarate. Isocitrate + NADP+ <=> Oxalosuccinate + NADPH + H+ (R01899, EC 1.1.1.42). Catalysed by isocitrate dehydrogenase: IDH1 (136293254), IDH2 (136296656). Then: Oxalosuccinate <=> 2-Oxoglutarate + CO2 (R00268, EC 1.1.1.42). Catalysed by isocitrate dehydrogenase: IDH1, IDH2. Alternatively: Isocitrate + NADP+ <=> 2-Oxoglutarate + CO2 + NADPH + H+ (R00267, EC 1.1.1.42). Catalysed by isocitrate dehydrogenase: IDH1, IDH2. Alternatively: Isocitrate + NAD+ <=> 2-Oxoglutarate + CO2 + NADH + H+ (R00709, EC 1.1.1.41). Catalysed by isocitrate dehydrogenase (NAD+): IDH3B (136290832), IDH3A (136296631).
4. 2-Oxoglutarate + Enzyme N6-(lipoyl)lysine => [Dihydrolipoyllysine-residue succinyltransferase] S-succinyldihydrolipoyllysine. 2-Oxoglutarate + Thiamin diphosphate <=> 3-Carboxy-1-hydroxypropyl-ThPP + CO2 (R00621, EC 1.2.4.2). Catalysed by 2-oxoglutarate dehydrogenase E1 component: OGDHL (136294113), OGDH (136302810). Then: 3-Carboxy-1-hydroxypropyl-ThPP + Enzyme N6-(lipoyl)lysine <=> [Dihydrolipoyllysine-residue succinyltransferase] S-succinyldihydrolipoyllysine + Thiamin diphosphate (R03316, EC 1.2.4.2). Catalysed by 2-oxoglutarate dehydrogenase E1 component: OGDHL, OGDH. Alternatively: 2-Oxoglutarate + Enzyme N6-(lipoyl)lysine <=> [Dihydrolipoyllysine-residue succinyltransferase] S-succinyldihydrolipoyllysine + CO2 (R01700, EC 1.2.4.2). Catalysed by 2-oxoglutarate dehydrogenase E1 component: OGDHL, OGDH.
5. [Dihydrolipoyllysine-residue succinyltransferase] S-succinyldihydrolipoyllysine => Succinyl-CoA + Enzyme N6-(dihydrolipoyl)lysine. Succinyl-CoA + Enzyme N6-(dihydrolipoyl)lysine <=> CoA + [Dihydrolipoyllysine-residue succinyltransferase] S-succinyldihydrolipoyllysine (R02570, EC 2.3.1.61). Catalysed by 2-oxoglutarate dehydrogenase E2 component (dihydrolipoamide succinyltransferase): DLST (136292591).
6. Enzyme N6-(dihydrolipoyl)lysine => Enzyme N6-(lipoyl)lysine. Enzyme N6-(dihydrolipoyl)lysine + NAD+ <=> Enzyme N6-(lipoyl)lysine + NADH + H+ (R07618, EC 1.8.1.4). Catalysed by dihydrolipoyl dehydrogenase: DLD (136289271).
7. Succinyl-CoA <=> Succinate. GTP + Succinate + CoA <=> GDP + Orthophosphate + Succinyl-CoA (R00432, EC 6.2.1.4). Catalysed by succinyl-CoA synthetase alpha subunit: SUCLG1 (136290933); succinyl-CoA synthetase beta subunit: SUCLA2 (136285242), SUCLG2 (136296370). Alternatively: ITP + Succinate + CoA <=> IDP + Orthophosphate + Succinyl-CoA (R00727, EC 6.2.1.4). Catalysed by succinyl-CoA synthetase alpha subunit: SUCLG1; succinyl-CoA synthetase beta subunit: SUCLA2, SUCLG2.
8. Succinate <=> Fumarate. Quinone + Succinate <=> Hydroquinone + Fumarate (R02164, EC 1.3.5.1). Catalysed by succinate dehydrogenase (ubiquinone) flavoprotein subunit: SDHA (136290707); succinate dehydrogenase (ubiquinone) iron-sulfur subunit: SDHB (136300640); succinate dehydrogenase (ubiquinone) cytochrome b560 subunit: 136303075; succinate dehydrogenase (ubiquinone) membrane anchor subunit: SDHD (136300755).
9. Fumarate <=> (S)-Malate. (S)-Malate <=> Fumarate + H2O (R01082, EC 4.2.1.2). Catalysed by fumarate hydratase, class II: FH (136290737).
10. (S)-Malate <=> Oxaloacetate. (S)-Malate + NAD+ <=> Oxaloacetate + NADH + H+ (R00342, EC 1.1.1.37). Catalysed by malate dehydrogenase: MDH1 (136286295); malate dehydrogenase: MDH2 (136299944).

## Reaction sequence 3
1. beta-D-Glucose 6-phosphate => D-Glucono-1,5-lactone 6-phosphate. beta-D-Glucose 6-phosphate + NADP+ <=> D-Glucono-1,5-lactone 6-phosphate + NADPH + H+ (R02736, EC 1.1.1.363, 1.1.1.49). Catalysed by hexose-6-phosphate dehydrogenase: H6PD (136300498).
2. D-Glucono-1,5-lactone 6-phosphate => 6-Phospho-D-gluconate. D-Glucono-1,5-lactone 6-phosphate + H2O <=> 6-Phospho-D-gluconate (R02035, EC 3.1.1.31). Catalysed by hexose-6-phosphate dehydrogenase: H6PD.
3. 6-Phospho-D-gluconate => D-Ribulose 5-phosphate. 6-Phospho-D-gluconate + NADP+ <=> D-Ribulose 5-phosphate + CO2 + NADPH + H+ (R01528, EC 1.1.1.44). Catalysed by 6-phosphogluconate dehydrogenase: PGD (136300650). Alternatively: 6-Phospho-D-gluconate + NAD+ <=> D-Ribulose 5-phosphate + CO2 + NADH + H+ (R10221, EC 1.1.1.343). Catalysed by 6-phosphogluconate dehydrogenase: PGD.

## Reaction sequence 4 (genes listed for only part of it)
1. D-Fructose 6-phosphate + D-Glyceraldehyde 3-phosphate <=> D-Erythrose 4-phosphate + D-Xylulose 5-phosphate (R01067, EC 2.2.1.1). Catalysed by transketolase: TKT (136296286).
2. D-Erythrose 4-phosphate + D-Fructose 6-phosphate <=> Sedoheptulose 7-phosphate + D-Glyceraldehyde 3-phosphate. Sedoheptulose 7-phosphate + D-Glyceraldehyde 3-phosphate <=> D-Erythrose 4-phosphate + D-Fructose 6-phosphate (R08575, EC 2.2.1.2). Catalysed by transaldolase: TALDO1 (136292166).
3. Sedoheptulose 7-phosphate + D-Glyceraldehyde 3-phosphate <=> D-Ribose 5-phosphate + D-Xylulose 5-phosphate (R01641, EC 2.2.1.1). Catalysed by transketolase: TKT.
4. D-Xylulose 5-phosphate <=> D-Ribulose 5-phosphate. Reaction R01529.
5. D-Ribulose 5-phosphate <=> D-Ribose 5-phosphate. D-Ribose 5-phosphate <=> D-Ribulose 5-phosphate (R01056, EC 5.3.1.6). Catalysed by ribose 5-phosphate isomerase A: RPIA (136290932).

## Reaction sequence 5 (genes listed for only part of it)
1. CO2 + D-Ribulose 1,5-bisphosphate => 3-Phospho-D-glycerate. Reaction R00024.
2. 3-Phospho-D-glycerate <=> 3-Phospho-D-glyceroyl phosphate. Reaction R01512 (PGK1), as in step 7 of reaction sequence 1.
3. 3-Phospho-D-glyceroyl phosphate <=> D-Glyceraldehyde 3-phosphate. Reaction R01061 (GAPDH), as in step 6 of reaction sequence 1.
4. D-Glyceraldehyde 3-phosphate <=> Glycerone phosphate. Reaction R01015 (TPI1), as in step 5 of reaction sequence 1.
5. D-Glyceraldehyde 3-phosphate + Glycerone phosphate <=> D-Fructose 1,6-bisphosphate. Reaction R01068 (136288544, ALDOC, ALDOA), as in step 4 of reaction sequence 1.
6. D-Fructose 1,6-bisphosphate => D-Fructose 6-phosphate. D-Fructose 1,6-bisphosphate + H2O <=> D-Fructose 6-phosphate + Orthophosphate (R00762, EC 3.1.3.11). Catalysed by fructose-1,6-bisphosphatase I: 136288488.
7. D-Fructose 6-phosphate + D-Glyceraldehyde 3-phosphate <=> D-Erythrose 4-phosphate + D-Xylulose 5-phosphate. Reaction R01067 (TKT), as in step 1 of reaction sequence 4.
8. D-Erythrose 4-phosphate + Glycerone phosphate => Sedoheptulose 1,7-bisphosphate. Sedoheptulose 1,7-bisphosphate <=> Glycerone phosphate + D-Erythrose 4-phosphate (R01829, EC 4.1.2.13). Catalysed by fructose-bisphosphate aldolase, class I: 136288544, ALDOC, ALDOA.
9. From the product of step 7: D-Erythrose 4-phosphate + D-Fructose 6-phosphate <=> Sedoheptulose 7-phosphate + D-Glyceraldehyde 3-phosphate. Reaction R08575 (TALDO1), as in step 2 of reaction sequence 4.
10. From the product of step 8: Sedoheptulose 1,7-bisphosphate => Sedoheptulose 7-phosphate. Reaction R01845.
11. Sedoheptulose 7-phosphate + D-Glyceraldehyde 3-phosphate <=> D-Ribose 5-phosphate + D-Xylulose 5-phosphate. Reaction R01641 (TKT), as in step 3 of reaction sequence 4.
12. D-Ribose 5-phosphate <=> D-Ribulose 5-phosphate. Reaction R01056 (RPIA), as in step 5 of reaction sequence 4.
13. From the product of step 11: D-Xylulose 5-phosphate <=> D-Ribulose 5-phosphate. Reaction R01529.
14. D-Ribulose 5-phosphate => D-Ribulose 1,5-bisphosphate. Reaction R01523.

## Reaction sequence 6 (genes listed for only part of it)
1. D-Ribulose 1,5-bisphosphate => 2-Phosphoglycolate + 3-Phospho-D-glycerate. Reaction R03140.
2. 2-Phosphoglycolate => Glycolate. 2-Phosphoglycolate + H2O <=> Glycolate + Orthophosphate (R01334, EC 3.1.3.18). Catalysed by phosphoglycolate phosphatase: PGP (136297946).
3. Glycolate + Oxygen <=> Glyoxylate + Hydrogen peroxide (R00475, EC 1.1.3.15). Catalysed by (S)-2-hydroxy-acid oxidase: HAO2 (136284967), HAO1 (136286362).
4. Hydrogen peroxide => Oxygen. 2 Hydrogen peroxide <=> Oxygen + 2 H2O (R00009, EC 1.11.1.6). Catalysed by catalase: CAT (136292056).
5. From the product of step 3: Glyoxylate + L-Glutamate => 2-Oxoglutarate + Glycine. Glycine + 2-Oxoglutarate <=> Glyoxylate + L-Glutamate (R00372, EC 2.6.1.44). Catalysed by alanine-glyoxylate transaminase / (R)-3-amino-2-methylpropionate-pyruvate transaminase: AGXT2 (136288183); alanine-glyoxylate transaminase / serine-glyoxylate transaminase / serine-pyruvate transaminase: AGXT (136295299).
* Alternative to step 5: Glyoxylate => Glycine. L-Alanine + Glyoxylate <=> Pyruvate + Glycine (R00369, EC 2.6.1.44). Catalysed by alanine-glyoxylate transaminase / (R)-3-amino-2-methylpropionate-pyruvate transaminase: AGXT2; alanine-glyoxylate transaminase / serine-glyoxylate transaminase / serine-pyruvate transaminase: AGXT.
6. Glycine => L-Serine. 5,10-Methylenetetrahydrofolate + Glycine + H2O <=> Tetrahydrofolate + L-Serine (R00945, EC 2.1.2.1). Catalysed by glycine hydroxymethyltransferase: SHMT1 (136297666), SHMT2 (136303797).
7. L-Serine + Glyoxylate <=> Hydroxypyruvate + Glycine (R00588, EC 2.6.1.45). Catalysed by alanine-glyoxylate transaminase / serine-glyoxylate transaminase / serine-pyruvate transaminase: AGXT.
8. Hydroxypyruvate => D-Glycerate. Reaction R01388 or R01392.
9. D-Glycerate => 3-Phospho-D-glycerate. Reaction R01514.
10. From the product of step 7: Glycine => Ammonia. Glycine + Tetrahydrofolate + NAD+ <=> 5,10-Methylenetetrahydrofolate + Ammonia + CO2 + NADH + H+ (R01221, EC 1.4.1.27). Catalysed by dihydrolipoyl dehydrogenase: DLD; glycine cleavage system T protein (aminomethyltransferase): AMT (136296206); glycine cleavage system H protein: GCSH (136295925).

## Reaction sequence 7 (genes listed for only part of it)
1. Propanoyl-CoA => Propenoyl-CoA. Electron-transferring flavoprotein + Propanoyl-CoA <=> Reduced electron-transferring flavoprotein + Propenoyl-CoA (R04432, EC 1.3.8.1). Catalysed by butyryl-CoA dehydrogenase: ACADS (136298965). Alternatively: Propanoyl-CoA + Oxygen <=> Propenoyl-CoA + Hydrogen peroxide (R12356, EC 1.3.3.6). Catalysed by acyl-CoA oxidase: ACOX3 (136290863), ACOX1 (136299328).
2. Propenoyl-CoA => 3-Hydroxypropionyl-CoA. 3-Hydroxypropionyl-CoA <=> Propenoyl-CoA + H2O (R03045, EC 4.2.1.17). Catalysed by enoyl-CoA hydratase: ECHS1 (136294190).
3. 3-Hydroxypropionyl-CoA => 3-Hydroxypropanoate. 3-Hydroxypropanoate + CoA <=> 3-Hydroxypropionyl-CoA + H2O (R03158, EC 3.1.2.4). Catalysed by 3-hydroxyisobutyryl-CoA hydrolase: HIBCH (136293156).
4. 3-Hydroxypropanoate => 3-Oxopropanoate. Reaction R01608.
5. 3-Oxopropanoate => Acetyl-CoA. 3-Oxopropanoate + CoA + NAD+ <=> Acetyl-CoA + CO2 + NADH + H+ (R00705, EC 1.2.1.18, 1.2.1.27). Catalysed by malonate-semialdehyde dehydrogenase (acetylating) / methylmalonate-semialdehyde dehydrogenase: ALDH6A1 (136292579). Alternatively: 3-Oxopropanoate + CoA + NADP+ <=> Acetyl-CoA + CO2 + NADPH + H+ (R00706, EC 1.2.1.18). Catalysed by malonate-semialdehyde dehydrogenase (acetylating) / methylmalonate-semialdehyde dehydrogenase: ALDH6A1.

## Reaction sequence 8 (genes listed for only part of it)
1. Phosphoenolpyruvate => Oxaloacetate. Reaction R00345.
2. Oxaloacetate <=> L-Aspartate. L-Aspartate + 2-Oxoglutarate <=> Oxaloacetate + L-Glutamate (R00355, EC 2.6.1.1). Catalysed by aspartate aminotransferase, cytoplasmic: GOT1 (136293935); aspartate aminotransferase, mitochondrial: GOT2 (136295810).
3. L-Aspartate <=> Oxaloacetate. Reaction R00355 (GOT1, GOT2), as in step 2 of reaction sequence 8.
4. Oxaloacetate <=> (S)-Malate. Reaction R00342 (MDH1, MDH2), as in step 10 of reaction sequence 2.
5. (S)-Malate <=> Pyruvate. (S)-Malate + NAD+ <=> Pyruvate + CO2 + NADH + H+ (R00214, EC 1.1.1.38). Catalysed by malate dehydrogenase (oxaloacetate-decarboxylating): ME2 (136287994).
6. Pyruvate <=> L-Alanine. L-Alanine + 2-Oxoglutarate <=> Pyruvate + L-Glutamate (R00258, EC 2.6.1.2). Catalysed by alanine transaminase: GPT2 (136295665).
7. L-Alanine <=> Pyruvate. Reaction R00258 (GPT2), as in step 6 of reaction sequence 8.
8. Pyruvate => Phosphoenolpyruvate. Reaction R00206.

## Reaction sequence 9 (genes listed for only part of it)
1. Glycine + Lipoylprotein => [Protein]-S8-aminomethyldihydrolipoyllysine + CO2. Reaction R03425.
2. [Protein]-S8-aminomethyldihydrolipoyllysine + Tetrahydrofolate <=> Dihydrolipoylprotein + 5,10-Methylenetetrahydrofolate + Ammonia (R04125, EC 2.1.2.10). Catalysed by glycine cleavage system T protein (aminomethyltransferase): AMT.
3. Dihydrolipoylprotein => Lipoylprotein. Dihydrolipoylprotein + NAD+ <=> Lipoylprotein + NADH + H+ (R03815, EC 1.8.1.4). Catalysed by dihydrolipoyl dehydrogenase: DLD.
4. From the substrate of step 2: Glycine + Tetrahydrofolate => Ammonia + 5,10-Methylenetetrahydrofolate. Reaction R01221 (DLD, AMT, GCSH), as in step 10 of reaction sequence 6.

## Reaction sequence 10 (genes listed for only part of it)
1. 3-Phospho-D-glycerate => 3-Phosphonooxypyruvate. Reaction R01513.
2. 3-Phosphonooxypyruvate => O-Phospho-L-serine. O-Phospho-L-serine + 2-Oxoglutarate <=> 3-Phosphonooxypyruvate + L-Glutamate (R04173, EC 2.6.1.52). Catalysed by phosphoserine aminotransferase: PSAT1 (136288514).
3. O-Phospho-L-serine => L-Serine. O-Phospho-L-serine + H2O <=> L-Serine + Orthophosphate (R00582, EC 3.1.3.3). Catalysed by phosphoserine phosphatase: PSPH (136299982).

## Reaction sequence 11 (genes listed for only part of it)
1. Propanoyl-CoA => (S)-Methylmalonyl-CoA. ATP + Propanoyl-CoA + HCO3- <=> ADP + Orthophosphate + (S)-Methylmalonyl-CoA (R01859, EC 6.4.1.3). Catalysed by propionyl-CoA carboxylase alpha subunit: PCCA (136285345); propionyl-CoA carboxylase beta subunit: PCCB (136295514).
2. (S)-Methylmalonyl-CoA => (R)-Methylmalonyl-CoA. Reaction R02765.
3. (R)-Methylmalonyl-CoA <=> Succinyl-CoA (R00833, EC 5.4.99.2). Catalysed by methylmalonyl-CoA mutase: MMUT (136287379).

## Further reactions
* Crotonoyl-CoA <=> (S)-3-Hydroxybutanoyl-CoA. (S)-3-Hydroxybutanoyl-CoA <=> Crotonoyl-CoA + H2O (R03026, EC 4.2.1.17). Catalysed by enoyl-CoA hydratase: ECHS1.
* Acetoacetyl-CoA <=> Acetyl-CoA. 2 Acetyl-CoA <=> CoA + Acetoacetyl-CoA (R00238, EC 2.3.1.9). Catalysed by acetyl-CoA C-acetyltransferase: ACAT1 (136285092), ACAT2 (136286952).
* Pyruvate => Oxaloacetate. ATP + Pyruvate + HCO3- <=> ADP + Orthophosphate + Oxaloacetate (R00344, EC 6.4.1.1). Catalysed by pyruvate carboxylase: PC (136304692).
* Acetate => Acetyl-CoA. ATP + Acetate + CoA <=> AMP + Diphosphate + Acetyl-CoA (R00235, EC 6.2.1.1). Catalysed by acetyl-CoA synthetase: ACSS1 (136286241), 136292581, ACSS2 (136298101).
* Glycerone => Glycerone phosphate. ATP + Glycerone <=> ADP + Glycerone phosphate (R01011, EC 2.7.1.29). Catalysed by triose/dihydroxyacetone kinase / FAD-AMP lyase (cyclizing): TKFC (136292107).
* D-Ribose 5-phosphate <=> 5-Phospho-alpha-D-ribose 1-diphosphate. ATP + D-Ribose 5-phosphate <=> AMP + 5-Phospho-alpha-D-ribose 1-diphosphate (R01049, EC 2.7.6.1). Catalysed by ribose-phosphate pyrophosphokinase: PRPS2 (136285531), PRPS1 (136300221).
* 2-Oxoglutarate <=> L-Glutamate. L-Glutamate + NADP+ + H2O <=> 2-Oxoglutarate + Ammonia + NADPH + H+ (R00248, EC 1.4.1.3). Catalysed by glutamate dehydrogenase (NAD(P)+): GLUD1 (136294124).
* Pyruvate => Acetyl-CoA. Pyruvate + CoA + NAD+ <=> Acetyl-CoA + CO2 + NADH + H+ (R00209, EC 1.2.1.104). Catalysed by pyruvate dehydrogenase E1 component subunit alpha: PDHA1 (136285572); pyruvate dehydrogenase E1 component subunit beta: PDHB (136296603); dihydrolipoyl dehydrogenase: DLD; pyruvate dehydrogenase E2 component (dihydrolipoyllysine-residue acetyltransferase): DLAT (136300773).
* Butanoyl-CoA => Crotonoyl-CoA. Butanoyl-CoA + FAD <=> FADH2 + Crotonoyl-CoA (R01175, EC 1.3.3.6, 1.3.8.1). Catalysed by acyl-CoA oxidase: ACOX3, ACOX1; butyryl-CoA dehydrogenase: ACADS.
* 2-Oxoglutarate => Succinyl-CoA. 2-Oxoglutarate + CoA + NAD+ <=> Succinyl-CoA + CO2 + NADH + H+ (R08549, EC 1.2.1.105). Catalysed by 2-oxoglutarate dehydrogenase E1 component: OGDHL, OGDH; dihydrolipoyl dehydrogenase: DLD; 2-oxoglutarate dehydrogenase E2 component (dihydrolipoamide succinyltransferase): DLST.
* alpha-D-Glucose 6-phosphate <=> beta-D-Fructose 6-phosphate (R02740, EC 5.3.1.9). Catalysed by glucose-6-phosphate isomerase: GPI.
* L-Serine => Ammonia + Pyruvate. L-Serine <=> Pyruvate + Ammonia (R00220, EC 4.3.1.19). Catalysed by threonine dehydratase: 136294079.
* Ammonia => Carbamoyl phosphate. 2 ATP + Ammonia + CO2 + H2O <=> 2 ADP + Orthophosphate + Carbamoyl phosphate (R00149, EC 6.3.4.16). Catalysed by carbamoyl-phosphate synthase (ammonia): CPS1 (136293111).
* D-Gluconic acid => 6-Phospho-D-gluconate. ATP + D-Gluconic acid <=> ADP + 6-Phospho-D-gluconate (R01737, EC 2.7.1.12). Catalysed by gluconokinase: IDNK (136288506).
* Formaldehyde => Formate. S-Formylglutathione + H2O <=> Formate + Glutathione (R00527, EC 3.1.2.12). Catalysed by S-formylglutathione hydrolase: ESD (136285247).
* Formaldehyde => Formate. S-(Hydroxymethyl)glutathione + NAD+ <=> S-Formylglutathione + NADH + H+ (R06983, EC 1.1.1.284). Catalysed by S-(hydroxymethyl)glutathione dehydrogenase / alcohol dehydrogenase: 136291353.

The pathway described above: Carbon metabolism - Chamaea fasciata (wrentit)
KEGG pathway cfai01200
Class: Pathway map

## Modules complete in this genome
* Citrate cycle, first carbon oxidation, oxaloacetate => 2-oxoglutarate (M00010)
* Citrate cycle, second carbon oxidation, 2-oxoglutarate => oxaloacetate (M00011)
* Glycolysis, core module involving three-carbon compounds (M00002)
* PRPP biosynthesis, ribose-5P => PRPP (M00005)
* Pentose phosphate pathway, oxidative phase, glucose-6P => ribulose-5P (M00006)
* Glycolysis (Embden-Meyerhof pathway), glucose => pyruvate (M00001)
* Pentose phosphate pathway, non-oxidative phase, fructose-6P => ribose-5P (M00007)
* Citrate cycle (TCA cycle, Krebs cycle) (M00009)
* Pyruvate oxidation, pyruvate => acetyl-CoA (M00307)
